A KEGG organism pathway
Organism: Escherichia coli ATCC 8739 (Prokaryotes > Bacteria > Enterobacteria > Escherichia) (part 2 of 2)
Derived from the reference map by orthology, which does not show that the pathway is active here.

Reaction sequence 10:
3. 2-Oxo-3-hydroxy-4-phosphobutanoate <=> O-Phospho-4-hydroxy-L-threonine. O-Phospho-4-hydroxy-L-threonine + 2-Oxoglutarate <=> 2-Oxo-3-hydroxy-4-phosphobutanoate + L-Glutamate (R05085, EC 2.6.1.52). Catalysed by phosphoserine aminotransferase: EcolC_2689.
4. O-Phospho-4-hydroxy-L-threonine => 2-Amino-3-oxo-4-phosphonooxybutyrate. O-Phospho-4-hydroxy-L-threonine + NAD+ <=> 2-Amino-3-oxo-4-phosphonooxybutyrate + NADH + H+ (R05681, EC 1.1.1.262). Catalysed by 4-hydroxythreonine-4-phosphate dehydrogenase: EcolC_3603.
5. 2-Amino-3-oxo-4-phosphonooxybutyrate => 3-Amino-2-oxopropyl phosphate. 2-Amino-3-oxo-4-phosphonooxybutyrate <=> 3-Amino-2-oxopropyl phosphate + CO2 (R07406, EC 1.1.1.262). Catalysed by 4-hydroxythreonine-4-phosphate dehydrogenase: EcolC_3603.
6. 3-Amino-2-oxopropyl phosphate => Pyridoxine phosphate. 3-Amino-2-oxopropyl phosphate + 1-Deoxy-D-xylulose 5-phosphate <=> Pyridoxine phosphate + Orthophosphate + 2 H2O (R05838, EC 2.6.99.2). Catalysed by pyridoxine 5-phosphate synthase: EcolC_1113.
7. Pyridoxine phosphate => Pyridoxal phosphate. Pyridoxine phosphate + Oxygen <=> Hydrogen peroxide + Pyridoxal phosphate (R00278, EC 1.4.3.5). Catalysed by pyridoxamine 5'-phosphate oxidase: EcolC_1991.

Reaction sequence 11:
1. L-Glutamine => Carbamoyl phosphate. 2 ATP + L-Glutamine + HCO3- + H2O <=> 2 ADP + Orthophosphate + L-Glutamate + Carbamoyl phosphate (R00575, EC 6.3.5.5). Catalysed by carbamoyl-phosphate synthase large subunit: EcolC_3622; carbamoyl-phosphate synthase small subunit: EcolC_3623.
2. Carbamoyl phosphate => N-Carbamoyl-L-aspartate. Carbamoyl phosphate + L-Aspartate <=> Orthophosphate + N-Carbamoyl-L-aspartate (R01397, EC 2.1.3.2). Catalysed by aspartate carbamoyltransferase catalytic subunit: EcolC_3766; aspartate carbamoyltransferase regulatory subunit: EcolC_3767.
3. N-Carbamoyl-L-aspartate => (S)-Dihydroorotate. (S)-Dihydroorotate + H2O <=> N-Carbamoyl-L-aspartate (R01993, EC 3.5.2.3). Catalysed by dihydroorotase: EcolC_2538.
4. (S)-Dihydroorotate => Orotate. (S)-Dihydroorotate + Quinone <=> Orotate + Hydroquinone (R01868, EC 1.3.5.2). Catalysed by dihydroorotate dehydrogenase: EcolC_2651.
5. Orotate + 5-Phospho-alpha-D-ribose 1-diphosphate => Orotidine 5'-phosphate. Orotidine 5'-phosphate + Diphosphate <=> Orotate + 5-Phospho-alpha-D-ribose 1-diphosphate (R01870, EC 2.4.2.10). Catalysed by orotate phosphoribosyltransferase: EcolC_0069.
6. Orotidine 5'-phosphate => UMP. Orotidine 5'-phosphate <=> UMP + CO2 (R00965, EC 4.1.1.23). Catalysed by orotidine-5'-phosphate decarboxylase: EcolC_2345.

Reaction sequence 12:
1. UMP <=> UDP. ATP + UMP <=> ADP + UDP (R00158, EC 2.7.4.22). Catalysed by uridylate kinase: EcolC_3489.
2. UDP <=> UTP. ATP + UDP <=> ADP + UTP (R00156, EC 2.7.4.6). Catalysed by nucleoside-diphosphate kinase: EcolC_1159.
3. UTP => CTP. ATP + UTP + Ammonia <=> ADP + Orthophosphate + CTP (R00571, EC 6.3.4.2). Catalysed by CTP synthase: EcolC_0932. Alternatively: ATP + UTP + L-Glutamine + H2O <=> ADP + Orthophosphate + CTP + L-Glutamate (R00573, EC 6.3.4.2). Catalysed by CTP synthase: EcolC_0932.
4. CTP <=> CDP. ATP + CDP <=> ADP + CTP (R00570, EC 2.7.4.6). Catalysed by nucleoside-diphosphate kinase: EcolC_1159.

Reaction sequence 13:
1. L-Aspartate => Iminoaspartate. L-Aspartate + Oxygen <=> Iminoaspartate + Hydrogen peroxide (R00481, EC 1.4.3.16). Catalysed by L-aspartate oxidase: EcolC_1103.
2. Iminoaspartate => Quinolinate. Quinolinate + 2 H2O + Orthophosphate <=> Iminoaspartate + Glycerone phosphate (R04292, EC 2.5.1.72). Catalysed by quinolinate synthase: EcolC_2912.
3. Quinolinate => Nicotinate D-ribonucleotide. Nicotinate D-ribonucleotide + Diphosphate + CO2 <=> Quinolinate + 5-Phospho-alpha-D-ribose 1-diphosphate (R03348, EC 2.4.2.19). Catalysed by nicotinate-nucleotide pyrophosphorylase (carboxylating): EcolC_3550.
4. Nicotinate D-ribonucleotide => Deamino-NAD+. ATP + Nicotinate D-ribonucleotide <=> Diphosphate + Deamino-NAD+ (R03005, EC 2.7.7.18). Catalysed by nicotinate-nucleotide adenylyltransferase: EcolC_3006.
5. Deamino-NAD+ => NAD+. ATP + Deamino-NAD+ + Ammonia <=> AMP + Diphosphate + NAD+ (R00189, EC 6.3.1.5). Catalysed by NAD+ synthase: EcolC_1892.

Reaction sequence 14:
1. L-Valine <=> 3-Methyl-2-oxobutanoic acid. L-Valine + 2-Oxoglutarate <=> 3-Methyl-2-oxobutanoic acid + L-Glutamate (R01214, EC 2.6.1.42). Catalysed by branched-chain amino acid aminotransferase: EcolC_4232.
2. 3-Methyl-2-oxobutanoic acid => 2-Dehydropantoate. 5,10-Methylenetetrahydrofolate + 3-Methyl-2-oxobutanoic acid + H2O <=> Tetrahydrofolate + 2-Dehydropantoate (R01226, EC 2.1.2.11). Catalysed by 3-methyl-2-oxobutanoate hydroxymethyltransferase: EcolC_3525.
3. 2-Dehydropantoate => (R)-Pantoate. (R)-Pantoate + NADP+ <=> 2-Dehydropantoate + NADPH + H+ (R02472, EC 1.1.1.169). Catalysed by 2-dehydropantoate 2-reductase: EcolC_3208.
4. New starting compound: L-Aspartate => beta-Alanine. L-Aspartate <=> beta-Alanine + CO2 (R00489, EC 4.1.1.11). Catalysed by aspartate 1-decarboxylase: EcolC_3528.
5. (R)-Pantoate + beta-Alanine => Pantothenate. ATP + (R)-Pantoate + beta-Alanine <=> AMP + Diphosphate + Pantothenate (R02473, EC 6.3.2.1). Catalysed by pantoate--beta-alanine ligase: EcolC_3526.

Reaction sequence 15:
1. Pantothenate => D-4'-Phosphopantothenate. ATP + Pantothenate <=> ADP + D-4'-Phosphopantothenate (R03018, EC 2.7.1.33). Catalysed by type I pantothenate kinase: EcolC_4046.
2. D-4'-Phosphopantothenate => (R)-4'-Phosphopantothenoyl-L-cysteine. CTP + D-4'-Phosphopantothenate + L-Cysteine <=> CMP + Diphosphate + (R)-4'-Phosphopantothenoyl-L-cysteine (R04231, EC 6.3.2.5). Catalysed by phosphopantothenoylcysteine decarboxylase / phosphopantothenate---cysteine ligase: EcolC_0072.
3. (R)-4'-Phosphopantothenoyl-L-cysteine => Pantetheine 4'-phosphate. (R)-4'-Phosphopantothenoyl-L-cysteine <=> Pantetheine 4'-phosphate + CO2 (R03269, EC 4.1.1.36). Catalysed by phosphopantothenoylcysteine decarboxylase / phosphopantothenate---cysteine ligase: EcolC_0072.
4. Pantetheine 4'-phosphate => Dephospho-CoA. ATP + Pantetheine 4'-phosphate <=> Diphosphate + Dephospho-CoA (R03035, EC 2.7.7.3). Catalysed by pantetheine-phosphate adenylyltransferase: EcolC_0077.
5. Dephospho-CoA => CoA. ATP + Dephospho-CoA <=> ADP + CoA (R00130, EC 2.7.1.24). Catalysed by dephospho-CoA kinase: EcolC_3555.

Reaction sequence 16:
1. Pimeloyl-[acyl-carrier protein] => 8-Amino-7-oxononanoate. Pimeloyl-[acyl-carrier protein] + L-Alanine <=> 8-Amino-7-oxononanoate + Acyl-carrier protein + CO2 (R10124, EC 2.3.1.47). Catalysed by 8-amino-7-oxononanoate synthase: EcolC_2867.
2. New starting compound: Pimeloyl-CoA => 8-Amino-7-oxononanoate. Pimeloyl-CoA + L-Alanine <=> 8-Amino-7-oxononanoate + CoA + CO2 (R03210, EC 2.3.1.47). Catalysed by 8-amino-7-oxononanoate synthase: EcolC_2867.
3. 8-Amino-7-oxononanoate => 7,8-Diaminononanoate. S-Adenosyl-L-methionine + 8-Amino-7-oxononanoate <=> S-Adenosyl-4-methylthio-2-oxobutanoate + 7,8-Diaminononanoate (R03231, EC 2.6.1.62). Catalysed by adenosylmethionine---8-amino-7-oxononanoate aminotransferase: EcolC_2869.
4. 7,8-Diaminononanoate => Dethiobiotin. ATP + 7,8-Diaminononanoate + CO2 <=> ADP + Orthophosphate + Dethiobiotin (R03182, EC 6.3.3.3). Catalysed by dethiobiotin synthetase: EcolC_2037, EcolC_2865.
5. Dethiobiotin => Biotin. Dethiobiotin + Sulfur donor + 2 S-Adenosyl-L-methionine + 2 e- + 2 H+ <=> Biotin + 2 L-Methionine + 2 5'-Deoxyadenosine (R01078, EC 2.8.1.6). Catalysed by biotin synthase: EcolC_2868.

Reaction sequence 17:
1. GTP => (8S)-3',8-Cyclo-7,8-dihydroguanosine 5'-triphosphate. GTP + S-Adenosyl-L-methionine + Reduced acceptor <=> (8S)-3',8-Cyclo-7,8-dihydroguanosine 5'-triphosphate + 5'-Deoxyadenosine + L-Methionine + Acceptor (R09394, EC 4.1.99.22). Catalysed by GTP 3',8-cyclase: EcolC_2862.
2. (8S)-3',8-Cyclo-7,8-dihydroguanosine 5'-triphosphate => Precursor Z. (8S)-3',8-Cyclo-7,8-dihydroguanosine 5'-triphosphate + H2O <=> Precursor Z + Diphosphate (R11372, EC 4.6.1.17). Catalysed by cyclic pyranopterin monophosphate synthase: EcolC_2860.
3. Precursor Z => Molybdopterin. Precursor Z + 2 Thiocarboxy-[sulfur-carrier protein] <=> Molybdopterin + 2 Sulfur-carrier protein (R09395, EC 2.8.1.12). Catalysed by molybdopterin synthase catalytic subunit: EcolC_2858.
4. Molybdopterin => Adenylated molybdopterin. ATP + Molybdopterin <=> Diphosphate + Adenylated molybdopterin (R09726, EC 2.7.7.75). Catalysed by molybdopterin adenylyltransferase: EcolC_2861; molybdopterin adenylyltransferase: EcolC_3646.
5. Adenylated molybdopterin => Molybdoenzyme molybdenum cofactor. Adenylated molybdopterin + Molybdate <=> Molybdoenzyme molybdenum cofactor + AMP + H2O (R09735, EC 2.10.1.1). Catalysed by molybdopterin molybdotransferase: EcolC_2817.

Reaction sequence 18:
1. IMP => N6-(1,2-Dicarboxyethyl)-AMP. GTP + IMP + L-Aspartate <=> GDP + Orthophosphate + N6-(1,2-Dicarboxyethyl)-AMP (R01135, EC 6.3.4.4). Catalysed by adenylosuccinate synthase: EcolC_3836.
2. N6-(1,2-Dicarboxyethyl)-AMP => AMP. N6-(1,2-Dicarboxyethyl)-AMP <=> Fumarate + AMP (R01083, EC 4.3.2.2). Catalysed by adenylosuccinate lyase: EcolC_2472.
3. AMP => ADP. ATP + AMP <=> 2 ADP (R00127, EC 2.7.4.3). Catalysed by adenylate kinase: EcolC_3142.
4. ADP => ATP. ATP + NDP <=> ADP + Nucleoside triphosphate (R00331, EC 2.7.4.6). Catalysed by nucleoside-diphosphate kinase: EcolC_1159.

Reaction sequence 19:
1. Octanoyl-[acp] => [Lipoyl-carrier protein E2]-N6-octanoyl-L-lysine. Octanoyl-[acp] + Lipoyl-carrier protein E2 <=> [Lipoyl-carrier protein E2]-N6-octanoyl-L-lysine + Acyl-carrier protein (R12427, EC 2.3.1.181). Catalysed by lipoyl(octanoyl) transferase: EcolC_3015.
2. [Lipoyl-carrier protein E2]-N6-octanoyl-L-lysine => Enzyme N6-(dihydrolipoyl)lysine. [Lipoyl-carrier protein E2]-N6-octanoyl-L-lysine + [Fe-S] cluster scaffold protein carrying a [4Fe-4S]2+ cluster + 2 S-Adenosyl-L-methionine + 2 Reduced [2Fe-2S] ferredoxin + 8 H+ <=> Enzyme N6-(dihydrolipoyl)lysine + [Fe-S] cluster scaffold protein + 2 Hydrogen sulfide + 4 Fe2+ + 2 L-Methionine + 2 5'-Deoxyadenosine + 2 Oxidized [2Fe-2S] ferredoxin (R12423, EC 2.8.1.8). Catalysed by lipoyl synthase: EcolC_3017.
3. From the substrate of step 1: Octanoyl-[acp] => [Glycine cleavage system H]-N6-octanoyl-L-lysine. Octanoyl-[acp] + Glycine cleavage system H <=> [Glycine cleavage system H]-N6-octanoyl-L-lysine + Acyl-carrier protein (R12428, EC 2.3.1.181). Catalysed by lipoyl(octanoyl) transferase: EcolC_3015.
4. [Glycine cleavage system H]-N6-octanoyl-L-lysine => Dihydrolipoylprotein. [Glycine cleavage system H]-N6-octanoyl-L-lysine + [Fe-S] cluster scaffold protein carrying a [4Fe-4S]2+ cluster + 2 S-Adenosyl-L-methionine + 2 Reduced [2Fe-2S] ferredoxin + 8 H+ <=> Dihydrolipoylprotein + [Fe-S] cluster scaffold protein + 2 Hydrogen sulfide + 4 Fe2+ + 2 L-Methionine + 2 5'-Deoxyadenosine + 2 Oxidized [2Fe-2S] ferredoxin (R12424, EC 2.8.1.8). Catalysed by lipoyl synthase: EcolC_3017.

Reaction sequence 20:
1. L-Glutamate => gamma-L-Glutamyl-L-cysteine. ATP + L-Glutamate + L-Cysteine <=> ADP + Orthophosphate + gamma-L-Glutamyl-L-cysteine (R00894, EC 6.3.2.2). Catalysed by glutamate---cysteine ligase: EcolC_1019.
2. gamma-L-Glutamyl-L-cysteine => Glutathione. ATP + gamma-L-Glutamyl-L-cysteine + Glycine <=> ADP + Orthophosphate + Glutathione (R00497, EC 6.3.2.3). Catalysed by glutathione synthase: EcolC_0767.

Reaction sequence 21 (genes listed for only part of it):
1. Cob(II)yrinate a,c diamide => Adenosyl cobyrinate a,c diamide. 2 ATP + 2 Cob(II)yrinate a,c diamide + [Reduced NADPH---hemoprotein reductase] <=> 2 Triphosphate + 2 Adenosyl cobyrinate a,c diamide + [Oxidized NADPH---hemoprotein reductase] (R12184, EC 2.5.1.17). Catalysed by cob(I)alamin adenosyltransferase: EcolC_2358.
2. Adenosyl cobyrinate a,c diamide => Adenosyl cobyrinate hexaamide. Reaction R05225. No gene is listed for this step.
3. Adenosyl cobyrinate hexaamide => Adenosyl cobinamide. Reaction R07302. No gene is listed for this step.
4. Adenosyl cobinamide => Adenosyl cobinamide phosphate. Adenosyl cobinamide + ATP <=> Adenosyl cobinamide phosphate + ADP (R05221, EC 2.7.1.156). Catalysed by adenosylcobinamide kinase / adenosylcobinamide-phosphate guanylyltransferase: EcolC_1635. Alternatively: Adenosyl cobinamide + GTP <=> Adenosyl cobinamide phosphate + GDP (R06558, EC 2.7.1.156). Catalysed by adenosylcobinamide kinase / adenosylcobinamide-phosphate guanylyltransferase: EcolC_1635.
5. Adenosyl cobinamide phosphate => Adenosine-GDP-cobinamide. Adenosyl cobinamide phosphate + GTP <=> Adenosine-GDP-cobinamide + Diphosphate (R05222, EC 2.7.7.62). Catalysed by adenosylcobinamide kinase / adenosylcobinamide-phosphate guanylyltransferase: EcolC_1635.
6. New starting compound: Dimethylbenzimidazole => N1-(5-Phospho-alpha-D-ribosyl)-5,6-dimethylbenzimidazole. Nicotinate D-ribonucleotide + Dimethylbenzimidazole <=> Nicotinate + N1-(5-Phospho-alpha-D-ribosyl)-5,6-dimethylbenzimidazole + H+ (R04148, EC 2.4.2.21). Catalysed by nicotinate-nucleotide--dimethylbenzimidazole phosphoribosyltransferase: EcolC_1637.
7. N1-(5-Phospho-alpha-D-ribosyl)-5,6-dimethylbenzimidazole => alpha-Ribazole. N1-(5-Phospho-alpha-D-ribosyl)-5,6-dimethylbenzimidazole + H2O <=> alpha-Ribazole + Orthophosphate (R04594, EC 3.1.3.73). Catalysed by alpha-ribazole phosphatase: EcolC_3007.
8. Adenosine-GDP-cobinamide + alpha-Ribazole => Cobamide coenzyme. Cobamide coenzyme + GMP <=> Adenosine-GDP-cobinamide + alpha-Ribazole (R05223, EC 2.7.8.26). Catalysed by adenosylcobinamide-GDP ribazoletransferase: EcolC_1636.

Reaction sequence 22 (genes listed for only part of it):
1. Tetrahydrofolate => 5,10-Methylenetetrahydrofolate. 5,10-Methylenetetrahydrofolate + Glycine + H2O <=> Tetrahydrofolate + L-Serine (R00945, EC 2.1.2.1). Catalysed by glycine hydroxymethyltransferase: EcolC_1126.
2. 5,10-Methylenetetrahydrofolate <=> 5,10-Methenyltetrahydrofolate. 5,10-Methylenetetrahydrofolate + NADP+ <=> 5,10-Methenyltetrahydrofolate + NADPH (R01220, EC 1.5.1.5). Catalysed by methylenetetrahydrofolate dehydrogenase (NADP+) / methenyltetrahydrofolate cyclohydrolase: EcolC_3093.
3. 5,10-Methenyltetrahydrofolate <=> 10-Formyltetrahydrofolate. 5,10-Methenyltetrahydrofolate + H2O <=> 10-Formyltetrahydrofolate + H+ (R01655, EC 3.5.4.9). Catalysed by methylenetetrahydrofolate dehydrogenase (NADP+) / methenyltetrahydrofolate cyclohydrolase: EcolC_3093.
4. 10-Formyltetrahydrofolate => Tetrahydrofolate. Reaction R00943. No gene is listed for this step.

Further reactions:
- Coproporphyrin III => Fe-coproporphyrin III. Fe-coproporphyrin III + 2 H+ <=> Coproporphyrin III + Fe2+ (R11329, EC 4.99.1.9). Catalysed by protoporphyrin/coproporphyrin ferrochelatase: EcolC_3141.
- D-Fructose 6-phosphate => D-Mannose 6-phosphate. D-Mannose 6-phosphate <=> D-Fructose 6-phosphate (R00772, EC 5.3.1.8). Catalysed by mannose-6-phosphate isomerase: EcolC_2017.
- D-Glucose 1-phosphate => UDP-glucose. UTP + D-Glucose 1-phosphate <=> Diphosphate + UDP-glucose (R00289, EC 2.7.7.9). Catalysed by UTP--glucose-1-phosphate uridylyltransferase: EcolC_1600, EcolC_2391.
- UDP-glucose => UDP-glucuronate. UDP-glucose + H2O + 2 NAD+ <=> UDP-glucuronate + 2 NADH + 2 H+ (R00286, EC 1.1.1.22). Catalysed by UDPglucose 6-dehydrogenase: EcolC_1614.
- beta-D-Glucuronoside => D-Glucuronate. H2O + beta-D-Glucuronoside <=> D-Glucuronate + Alcohol (R01478, EC 3.2.1.31). Catalysed by beta-glucuronidase: EcolC_2013.
- Thiamin monophosphate => Thiamine. Thiamin monophosphate + H2O <=> Thiamine + Orthophosphate (R02135, EC 3.1.3.1). Catalysed by alkaline phosphatase: EcolC_3249.
- 8-Amino-7-(carboxyamino)nonanoate => Dethiobiotin. 8-Amino-7-(carboxyamino)nonanoate + ATP <=> Dethiobiotin + ADP + Orthophosphate (R12934, EC 6.3.3.3). Catalysed by dethiobiotin synthetase: EcolC_2037, EcolC_2865.
- Chorismate => 4-Amino-4-deoxychorismate. Chorismate + L-Glutamine <=> 4-Amino-4-deoxychorismate + L-Glutamate (R01716, EC 2.6.1.85). Catalysed by para-aminobenzoate synthetase component II: EcolC_0352; para-aminobenzoate synthetase component I: EcolC_1821.
- 4-Amino-4-deoxychorismate => 4-Aminobenzoate. 4-Amino-4-deoxychorismate <=> 4-Aminobenzoate + Pyruvate (R05553, EC 4.1.3.38). Catalysed by 4-amino-4-deoxychorismate lyase: EcolC_2505.
- Phylloquinone => Phylloquinol. Phylloquinone + NADH + H+ <=> Phylloquinol + NAD+ (R03816, EC 1.6.5.2). Catalysed by NAD(P)H dehydrogenase (quinone): EcolC_2591; NAD(P)H dehydrogenase (quinone): EcolC_3795.
- Heme => Heme O. Heme + H2O + trans,trans-Farnesyl diphosphate <=> Heme O + Diphosphate (R07411, EC 2.5.1.141). Catalysed by heme o synthase: EcolC_3205.
- GTP => 7,8-Dihydroneopterin 3'-triphosphate. GTP + H2O <=> 7,8-Dihydroneopterin 3'-triphosphate + Formate (R00424, EC 3.5.4.16). Catalysed by GTP cyclohydrolase IA: EcolC_1495.
- 7,8-Dihydroneopterin 3'-triphosphate => 6-Pyruvoyltetrahydropterin. 7,8-Dihydroneopterin 3'-triphosphate <=> 6-Pyruvoyltetrahydropterin + Triphosphate (R04286, EC 4.2.3.12). Catalysed by 6-pyruvoyltetrahydropterin/6-carboxytetrahydropterin synthase: EcolC_0947.
- 4-Methyl-5-(2-phosphooxyethyl)thiazole + 4-Amino-5-hydroxymethyl-2-methylpyrimidine diphosphate => Thiamin monophosphate. 4-Amino-5-hydroxymethyl-2-methylpyrimidine diphosphate + 4-Methyl-5-(2-phosphooxyethyl)thiazole <=> Diphosphate + Thiamin monophosphate (R03223, EC 2.5.1.3). Catalysed by thiamine-phosphate pyrophosphorylase: EcolC_4032.
- Menaquinone => Menaquinol. Menaquinone + H+ + NADH <=> Menaquinol + NAD+ (R02964, EC 1.6.5.2). Catalysed by NAD(P)H dehydrogenase (quinone): EcolC_2591; NAD(P)H dehydrogenase (quinone): EcolC_3795.
- NAD+ => NADP+. ATP + NAD+ <=> ADP + NADP+ (R00104, EC 2.7.1.23). Catalysed by NAD+ kinase: EcolC_1069.
- Dihydrofolate <=> Folate. Dihydrofolate + NAD+ <=> Folate + NADH + H+ (R02235, EC 1.5.1.3). Catalysed by dihydrofolate reductase: EcolC_3607.
- Folate => Tetrahydrofolate. Tetrahydrofolate + 2 NAD+ <=> Folate + 2 NADH + 2 H+ (R00937, EC 1.5.1.3). Catalysed by dihydrofolate reductase: EcolC_3607.
- Tetrahydrofolate <=> THF-L-glutamate. ATP + Tetrahydrofolate + L-Glutamate <=> ADP + Orthophosphate + THF-L-glutamate (R00942, EC 6.3.2.17). Catalysed by dihydrofolate synthase / folylpolyglutamate synthase: EcolC_1337.
- Folate => Tetrahydrofolate. Tetrahydrofolate + 2 NADP+ <=> Folate + 2 NADPH + 2 H+ (R00940, EC 1.5.1.3). Catalysed by dihydrofolate reductase: EcolC_3607.
- Dihydrofolate <=> Folate. Dihydrofolate + NADP+ <=> Folate + NADPH + H+ (R02236, EC 1.5.1.3). Catalysed by dihydrofolate reductase: EcolC_3607.
- 4-Amino-5-hydroxymethyl-2-methylpyrimidine => 4-Amino-2-methyl-5-(phosphooxymethyl)pyrimidine. ATP + 4-Amino-5-hydroxymethyl-2-methylpyrimidine <=> ADP + 4-Amino-2-methyl-5-(phosphooxymethyl)pyrimidine (R03471, EC 2.7.1.49). Catalysed by hydroxymethylpyrimidine/phosphomethylpyrimidine kinase: EcolC_1544.
- 5-(2-Hydroxyethyl)-4-methylthiazole => 4-Methyl-5-(2-phosphooxyethyl)thiazole. ATP + 5-(2-Hydroxyethyl)-4-methylthiazole <=> ADP + 4-Methyl-5-(2-phosphooxyethyl)thiazole (R04448, EC 2.7.1.50). Catalysed by hydroxyethylthiazole kinase: EcolC_1543.
- Enzyme N6-(dihydrolipoyl)lysine <=> Enzyme N6-(lipoyl)lysine. Enzyme N6-(dihydrolipoyl)lysine + NAD+ <=> Enzyme N6-(lipoyl)lysine + NADH + H+ (R07618, EC 1.8.1.4). Catalysed by dihydrolipoyl dehydrogenase: EcolC_3543.
- Pyridoxal <=> Pyridoxal phosphate. ATP + Pyridoxal <=> ADP + Pyridoxal phosphate (R00174, EC 2.7.1.35). Catalysed by pyridoxine kinase: EcolC_1260, EcolC_1993.
- L-Methionine => S-Adenosyl-L-methionine. Orthophosphate + Diphosphate + S-Adenosyl-L-methionine <=> ATP + L-Methionine + H2O (R00177, EC 2.5.1.6). Catalysed by S-adenosylmethionine synthetase: EcolC_0772.
- Nicotinamide => Nicotinate. Nicotinamide + H2O <=> Nicotinate + Ammonia (R01268, EC 3.5.1.19). Catalysed by nicotinamidase/pyrazinamidase: EcolC_1864.
- Nicotinate => Nicotinate D-ribonucleotide. Nicotinate D-ribonucleotide + Diphosphate + ADP + Orthophosphate <=> Nicotinate + 5-Phospho-alpha-D-ribose 1-diphosphate + ATP + H2O + H+ (R01724, EC 6.3.4.21). Catalysed by nicotinate phosphoribosyltransferase: EcolC_2665.
- Cob(I)alamin => Cobamide coenzyme. ATP + Cob(I)alamin <=> Triphosphate + Cobamide coenzyme (R01492, EC 2.5.1.154, 2.5.1.17). Catalysed by ethanolamine utilization cobalamin adenosyltransferase: EcolC_1218; cob(I)alamin adenosyltransferase: EcolC_2358.
- Pyridoxine <=> Pyridoxine phosphate. ATP + Pyridoxine <=> ADP + Pyridoxine phosphate (R01909, EC 2.7.1.35). Catalysed by pyridoxine kinase: EcolC_1260, EcolC_1993.
- L-Cysteine => [Enzyme]-S-sulfanylcysteine. [Enzyme]-cysteine + L-Cysteine <=> [Enzyme]-S-sulfanylcysteine + L-Alanine (R07460, EC 2.8.1.7). Catalysed by cysteine desulfurase: EcolC_1147.
- Octanoic acid => [Lipoyl-carrier protein E2]-N6-octanoyl-L-lysine. ATP + Octanoic acid + Lipoyl-carrier protein E2 <=> [Lipoyl-carrier protein E2]-N6-octanoyl-L-lysine + AMP + Diphosphate (R12429, EC 6.3.1.20). Catalysed by lipoate---protein ligase: EcolC_3670.
- 7,8-Dihydrobiopterin => Tetrahydrobiopterin. Tetrahydrobiopterin + NADP+ <=> 7,8-Dihydrobiopterin + NADPH + H+ (R11765, EC 1.5.1.3). Catalysed by dihydrofolate reductase: EcolC_3607.
- THF-polyglutamate <=> THF-polyglutamate. ATP + THF-polyglutamate(n) + L-Glutamate <=> ADP + Orthophosphate + THF-polyglutamate(n+1) (R04241, EC 6.3.2.17). Catalysed by dihydrofolate synthase / folylpolyglutamate synthase: EcolC_1337.

Other genes on the map:
- EcolC_0541: Sterol-binding domain protein [K24843]

This pathway is Biosynthesis of cofactors - Escherichia coli ATCC 8739.
KEGG pathway ecl01240

Modules complete in this genome:
- Riboflavin biosynthesis, plants and bacteria, GTP => riboflavin/FMN/FAD (M00125)
- Tetrahydrofolate biosynthesis, GTP => THF (M00126)
- Thiamine biosynthesis, prokaryotes, AIR (+ DXP/tyrosine) => TMP/TPP (M00127)
- Adenine ribonucleotide biosynthesis, IMP => ADP,ATP (M00049)
- De novo pyrimidine biosynthesis, glutamine (+ PRPP) => UMP (M00051)
- Pyrimidine ribonucleotide biosynthesis, UMP => UDP/UTP,CDP/CTP (M00052)
- NAD biosynthesis, aspartate => quinolinate => NAD (M00115)
- Menaquinone biosynthesis, chorismate (+ polyprenyl-PP) => menaquinol (M00116)
- Ubiquinone biosynthesis, prokaryotes, chorismate (+ polyprenyl-PP) => ubiquinol (M00117)
- Glutathione biosynthesis, glutamate => glutathione (M00118)
- Pantothenate biosynthesis, valine/L-aspartate => pantothenate (M00119)
- Coenzyme A biosynthesis, pantothenate => CoA (M00120)
- Heme biosynthesis, plants and bacteria, glutamate => heme (M00121)
- Biotin biosynthesis, pimeloyl-ACP/CoA => biotin (M00123)
- Pyridoxal phosphate biosynthesis, erythrose-4P => pyridoxal-P (M00124)
- Pimeloyl-ACP biosynthesis, BioC-BioH pathway, malonyl-ACP => pimeloyl-ACP (M00572)
- Siroheme biosynthesis, glutamyl-tRNA => siroheme (M00846)
- Lipoic acid biosynthesis, plants and bacteria, octanoyl-ACP => dihydrolipoyl-E2/H (M00881)
- Molybdenum cofactor biosynthesis, GTP => molybdenum cofactor (M00880)
- Ubiquinone biosynthesis, O2-independent, prokaryotes, chorismate (+ polyprenyl-PP) => ubiquinol (M00989)
